The Consensus Genome-Scale Metabolic Model of Yeast (vttresearch/Comp2GPR): Transport [c, e] (part 2 of 2)
Organism: Saccharomyces cerevisiae S288C
268 reactions and 122 genes.

162. 3'-UMP transport in via proton symport (r_4360)
   H+ [extracellular] + 3'-UMP [extracellular] <-> H+ [cytoplasm] + 3'-UMP [cytoplasm]
   Note: added after the Biolog update (PR #149); seed:rxn05480;3'-UMP_P Source

163. Gly-Met transport via proton symport (r_4361)
   H+ [extracellular] + Gly-Met [extracellular] <-> H+ [cytoplasm] + Gly-Met [cytoplasm]
   Genes: DAL5 or PTR2
   Note: added after the Biolog update (PR #149); seed:rxn12552;Gly-Met_N Source

164. N-phosphocreatine transport (r_4364)
   H+ [extracellular] + N-phosphocreatine [extracellular] <-> H+ [cytoplasm] + N-phosphocreatine [cytoplasm]
   Note: added after the Biolog update (PR #149); N-phosphocreatine_P Source

165. creatinine transport (r_4365)
   H+ [extracellular] + creatinine [extracellular] <-> H+ [cytoplasm] + creatinine [cytoplasm]
   Note: added after the Biolog update (PR #149); N-phosphocreatine_P Source

166. L-arginine phosphate transport in/out via proton symport (r_4367)
   H+ [extracellular] + N(omega)-phospho-L-arginine [extracellular] <-> H+ [cytoplasm] + N(omega)-phospho-L-arginine [cytoplasm]
   Note: added after the Biolog update (PR #149); seed:rxn05502;N(omega)-phospho-L-arginine_P Source

167. Tripolyphosphate transport in via proton symport (r_4369)
   H+ [extracellular] + triphosphate [extracellular] <-> H+ [cytoplasm] + triphosphate [cytoplasm]
   Note: added after the Biolog update (PR #149); seed:rxn05717;triphosphate_P Source

168. Cytidine- 2'- Monophosphate transport in via proton symport (r_4371)
   H+ [extracellular] + cytidine 2'-phosphate [extracellular] <-> H+ [cytoplasm] + cytidine 2'-phosphate [cytoplasm]
   Note: added after the Biolog update (PR #149); seed:rxn05724;cytidine 2'-phosphate_P Source

169. 2',3'-Cyclic UMP transport in via proton symport (r_4373)
   H+ [extracellular] + 2',3'-cyclic UMP [extracellular] <-> H+ [cytoplasm] + 2',3'-cyclic UMP [cytoplasm]
   Note: added after the Biolog update (PR #149); seed:rxn11402;2',3'-cyclic UMP_P Source

170. 3-Sulfino-L-alanine transport via proton antiport (r_4375)
   H+ [extracellular] + 3-sulfino-L-alanine [extracellular] <-> H+ [cytoplasm] + 3-sulfino-L-alanine [cytoplasm]
   Note: added after the Biolog update (PR #149); seed:rxn12567;3-sulfino-L-alanine_S Source

171. 3AMP transport via diffusion (extracellular to periplasm) (r_4377)
   3'-AMP [extracellular] <-> 3'-AMP [cytoplasm]
   Note: added after the Biolog update (PR #149); seed:rxn07973;3'-AMP_P Source

172. Palatinose transport in via proton symport (r_4379)
   H+ [extracellular] + 6-O-alpha-D-glucopyranosyl-D-fructofuranose [extracellular] <-> H+ [cytoplasm] + 6-O-alpha-D-glucopyranosyl-D-fructofuranose [cytoplasm]
   Note: added after the Biolog update (PR #149); seed:rxn05629;6-O-alpha-D-glucopyranosyl-D-fructofuranose_C Source

173. Acetylcysteine transport via proton symport (r_4381)
   H+ [extracellular] + N-acetyl-L-cysteine [extracellular] <-> H+ [cytoplasm] + N-acetyl-L-cysteine [cytoplasm]
   Note: added after the Biolog update (PR #149); seed:rxn12528;N-acetyl-L-cysteine_S Source

174. etrathionate transport via diffusion (r_4383)
   tetrathionate [extracellular] <-> tetrathionate [cytoplasm]
   Note: added after the Biolog update (PR #149); bigg:TETtex;tetrathionate_S Source

175. 5-Dehydro-D-gluconate transport via proton symport (r_4385)
   H+ [extracellular] + 5-dehydro-D-gluconate [extracellular] <-> H+ [cytoplasm] + 5-dehydro-D-gluconate [cytoplasm]
   Note: added after the Biolog update (PR #149); rhea:28819;5-dehydro-D-gluconate_C Source

176. ala-L-asp-L transport via proton symport (r_4387)
   H+ [extracellular] + Ala-Asp [extracellular] <-> H+ [cytoplasm] + Ala-Asp [cytoplasm]
   Genes: DAL5 or PTR2
   Note: added after the Biolog update (PR #149); seed:rxn12628;Ala-Asp_N Source

177. 2',3'-Cyclic CMP transport in via proton symport (r_4389)
   H+ [extracellular] + 2',3'-cyclic CMP [extracellular] <-> H+ [cytoplasm] + 2',3'-cyclic CMP [cytoplasm]
   Note: added after the Biolog update (PR #149); seed:rxn11401;2',3'-cyclic CMP_P Source

178. Methanol diffusion (r_4391)
   methanol [cytoplasm] -> methanol [extracellular]
   Note: added after the Biolog update (PR #149); rhea:34871;methyl alpha-D-glucopyranoside_C Source

179. alpha-Methyl-D-glucoside transport via proton symport (r_4392)
   H+ [extracellular] + methyl alpha-D-glucopyranoside [extracellular] <-> H+ [cytoplasm] + methyl alpha-D-glucopyranoside [cytoplasm]
   Note: added after the Biolog update (PR #149); seed:rxn12524;methyl alpha-D-glucopyranoside_C Source | MetaNetX ID curated (PR #220)

180. D-tagatose uptake via diffusion (r_4395)
   D-tagatose [extracellular] <-> D-tagatose [cytoplasm]
   Genes: HXT15 or HXT7 or HXT6 or HXT3 or HXT13 or HXT10 or HXT4 or HXT1 or HXT5 or HXT8 or HXT9 or HXT16 or HXT2 or HXT17 or HXT11
   Note: added after the Biolog update (PR #149); D-tagatose_C Source

181. Ala-Gln transport via proton symport (r_4398)
   H+ [extracellular] + Ala-Gln [extracellular] <-> H+ [cytoplasm] + Ala-Gln [cytoplasm]
   Genes: DAL5 or PTR2
   Note: added after the Biolog update (PR #149); seed:rxn12568;Ala-Gln_N Source

182. Ala-Thr transport via proton symport (extracellular to cytosol) (r_4402)
   H+ [extracellular] + Ala-Thr [extracellular] <-> H+ [cytoplasm] + Ala-Thr [cytoplasm]
   Genes: DAL5 or PTR2
   Note: added after the Biolog update (PR #149); Ala-Thr_N Source

183. Gly-Asn transport via proton symport (extracellular to cytosol) (r_4404)
   H+ [extracellular] + Gly-Asn [extracellular] <-> H+ [cytoplasm] + Gly-Asn [cytoplasm]
   Genes: DAL5 or PTR2
   Note: added after the Biolog update (PR #149); Gly-Asn_N Source

184. glycerol 1-phosphate transport (r_4405)
   glycerol 1-phosphate [extracellular] <-> glycerol 1-phosphate [cytoplasm]
   Note: added after the Biolog update (PR #149); glycerol 1-phosphate_P Source

185. D-O-Phosphoserine transport in/out via proton symport (r_4406)
   H+ [extracellular] + O-phosphonatooxy-D-serine(2-) [extracellular] <-> H+ [cytoplasm] + O-phosphonatooxy-D-serine(2-) [cytoplasm]
   Note: added after the Biolog update (PR #149); seed:rxn05639;O-phosphonatooxy-D-serine(2-)_P Source

186. L-alanyl-L-glutamate transport in via proton symport (r_4408)
   H+ [extracellular] + Ala-Glu [extracellular] <-> H+ [cytoplasm] + Ala-Glu [cytoplasm]
   Genes: DAL5 or PTR2
   Note: added after the Biolog update (PR #149); rhea:35131;Ala-Glu_N Source

187. L-Cysteate transport via proton symport (r_4419)
   H+ [extracellular] + L-cysteate [extracellular] <-> H+ [cytoplasm] + L-cysteate [cytoplasm]
   Note: added after the Biolog update (PR #149); seed:rxn12602;L-cysteate_S Source

188. 2-Hydroxyethanesulfonate transport via proton symport (r_4421)
   H+ [extracellular] + 2-hydroxyethane-1-sulfonate [extracellular] <-> H+ [cytoplasm] + 2-hydroxyethane-1-sulfonate [cytoplasm]
   Note: added after the Biolog update (PR #149); seed:rxn12535;2-hydroxyethane-1-sulfonate_S Source

189. 3-Oxalomalate transport via proton symport (r_4422)
   H+ [extracellular] + 3-oxalomalate(3-) [extracellular] <-> H+ [cytoplasm] + 3-oxalomalate(3-) [cytoplasm]
   Note: added after the Biolog update (PR #149); seed:rxn12545;3-oxalomalate(3-)_C Source

190. Gly-Gln transport via proton symport (r_4424)
   H+ [extracellular] + Gly-Gln [extracellular] <-> H+ [cytoplasm] + Gly-Gln [cytoplasm]
   Genes: DAL5 or PTR2
   Note: added after the Biolog update (PR #149); seed:rxn12555;Gly-Gln_N Source

191. N-Acetylmethionine transport via proton symport (r_4427)
   H+ [extracellular] + N(alpha)-acetyl-L-methionine [extracellular] <-> H+ [cytoplasm] + N(alpha)-acetyl-L-methionine [cytoplasm]
   Note: added after the Biolog update (PR #149); seed:rxn12570;N(alpha)-acetyl-L-methionine_S Source

192. Phosphotyrosine transport via proton symport (r_4428)
   H+ [extracellular] + O(4)-phospho-L-tyrosine [extracellular] <-> H+ [cytoplasm] + O(4)-phospho-L-tyrosine [cytoplasm]
   Note: added after the Biolog update (PR #149); seed:rxn12580;O(4)-phospho-L-tyrosine_P Source

193. Ala-His transport via proton symport (r_4429)
   H+ [extracellular] + Ala-His [extracellular] <-> H+ [cytoplasm] + Ala-His [cytoplasm]
   Genes: DAL5 or PTR2
   Note: added after the Biolog update (PR #149); seed:rxn12594;Ala-His_N Source

194. thymidine 3-monophosphate transport (r_4433)
   thymidine 3'-monophosphate [extracellular] <-> thymidine 3'-monophosphate [cytoplasm]
   Note: added after the Biolog update (PR #149); thymidine 3'-monophosphate_P Source

195. thymidine 5-monophosphate transport (r_4434)
   thymidine 5'-monophosphate [extracellular] <-> thymidine 5'-monophosphate [cytoplasm]
   Note: added after the Biolog update (PR #149); thymidine 5'-monophosphate_P Source

196. Gly-Glu transport via proton symport (extracellular to cytosol) (r_4437)
   H+ [extracellular] + Gly-Glu [extracellular] <-> H+ [cytoplasm] + Gly-Glu [cytoplasm]
   Genes: DAL5 or PTR2
   Note: added after the Biolog update (PR #149); Gly-Glu_N Source

197. 23cGMP transport via diffusion (extracellular to periplasm) (r_4443)
   2',3'-cyclic GMP [extracellular] <-> 2',3'-cyclic GMP [cytoplasm]
   Note: added after the Biolog update (PR #149); seed:rxn07927;2',3'-cyclic GMP_P Source

198. D-Glycerate 2-phosphate transport in/out via proton symport (r_4444)
   H+ [extracellular] + 2-phospho-D-glyceric acid [extracellular] <-> 2-phospho-D-glyceric acid [cytoplasm] + H+ [cytoplasm]
   Note: added after the Biolog update (PR #149); seed:rxn05474;2-phospho-D-glyceric acid_P Source

199. 3-Phospho-D-glycerate transport in/out via proton symport (r_4445)
   H+ [extracellular] + 3-phosphonato-D-glycerate(3-) [extracellular] <-> 3-phosphonato-D-glycerate(3-) [cytoplasm] + H+ [cytoplasm]
   Note: added after the Biolog update (PR #149); seed:rxn05479;3-phosphonato-D-glycerate(3-)_P Source

200. D-glucose 1-phosphate transport via diffusion (r_4446)
   D-glucose 1-phosphate [extracellular] <-> D-glucose 1-phosphate [cytoplasm]
   Note: added after the Biolog update (PR #149); seed:rxn08545;D-glucose 1-phosphate_P Source

201. carbamoyl phosphate nuclear transport via diffusion (r_4447)
   carbamoyl phosphate [extracellular] <-> carbamoyl phosphate [cytoplasm]
   Note: added after the Biolog update (PR #149); seed:rxn09823;carbamoyl phosphate_P Source

202. Met-Ala transport via proton symport (extracellular to cytosol) (r_4448)
   H+ [extracellular] + Met-Ala [extracellular] <-> H+ [cytoplasm] + Met-Ala [cytoplasm]
   Genes: DAL5 or PTR2
   Note: added after the Biolog update (PR #149); Met-Ala_N Source

203. O-Phospho-L-serine transport in via proton symport (r_4450)
   H+ [extracellular] + 3-phospho-serine [extracellular] <-> 3-phospho-serine [cytoplasm] + H+ [cytoplasm]
   Note: added after the Biolog update (PR #149); seed:rxn05640;3-phospho-serine_P Source

204. GMP transport via proton symport (r_4451)
   H+ [extracellular] + GMP [extracellular] <-> GMP [cytoplasm] + H+ [cytoplasm]
   Note: added after the Biolog update (PR #149); seed:rxn05471;GMP_P Source

205. myo-inositol phosphate transport via diffusion (extracellular to periplasm) (r_4452)
   myo-inositol hexakisphosphate [extracellular] <-> myo-inositol hexakisphosphate [cytoplasm]
   Note: added after the Biolog update (PR #149); seed:rxn08925;myo-inositol hexakisphosphate_P Source

206. D-glucose 6-phosphate transport (r_4453)
   D-glucose 6-phosphate [extracellular] <-> D-glucose 6-phosphate [cytoplasm]
   Note: added after the Biolog update (PR #149); bigg:G6Ptex;D-glucose 6-phosphate_P Source | MetaNetX ID curated (PR #220)

207. UMP transport (r_4454)
   UMP [extracellular] <-> UMP [cytoplasm]
   Note: added after the Biolog update (PR #149); rhea:27926;UMP_P Source

208. Phosphoenolpyruvate transport in via proton symport (r_4455)
   H+ [extracellular] + phosphoenolpyruvate [extracellular] <-> H+ [cytoplasm] + phosphoenolpyruvate [cytoplasm]
   Note: added after the Biolog update (PR #149); seed:rxn05630;phosphoenolpyruvate_P Source

209. Mannose 6-phosphate transport via diffusion (extracellular to periplasm) (r_4456)
   D-mannose 6-phosphate [extracellular] <-> D-mannose 6-phosphate [cytoplasm]
   Note: added after the Biolog update (PR #149); seed:rxn08880;D-mannose 6-phosphate_P Source

210. O-Phosphoryl-Ethanolamine transport in via proton symport (r_4457)
   H+ [extracellular] + O-phosphoethanolamine [extracellular] <-> H+ [cytoplasm] + O-phosphoethanolamine [cytoplasm]
   Genes: LEM3 and DNF2
   Note: added after the Biolog update (PR #149); seed:rxn05716;O-phosphoethanolamine_P Source

211. 6-Phospho-D-gluconate transport in/out via proton symport (r_4458)
   H+ [extracellular] + 6-phospho-D-gluconate [extracellular] <-> 6-phospho-D-gluconate [cytoplasm] + H+ [cytoplasm]
   Note: added after the Biolog update (PR #149); seed:rxn05482;6-phospho-D-gluconate_P Source

212. MAN1P transport in/out via proton symport (r_4459)
   H+ [extracellular] + D-mannose 1-phosphate [extracellular] <-> D-mannose 1-phosphate [cytoplasm] + H+ [cytoplasm]
   Note: added after the Biolog update (PR #149); seed:rxn05609;D-mannose 1-phosphate_P Source

213. Pyrophosphate transport in via proton symport (r_4460)
   2 H+ [extracellular] + diphosphate [extracellular] <-> diphosphate [cytoplasm] + 2 H+ [cytoplasm]
   Note: added after the Biolog update (PR #149); seed:rxn11395;diphosphate_P Source

214. Choline phosphate intracellular transport (r_4461)
   choline phosphate [extracellular] <-> choline phosphate [cytoplasm]
   Note: added after the Biolog update (PR #149); choline phosphate_P Source

215. thiosulfate transport (r_4462)
   thiosulfate [extracellular] <-> thiosulfate [cytoplasm]
   Note: added after the Biolog update (PR #149); rhea:32807;thiosulfate_S Source

216. AMP transport in/out via proton symport (r_4463)
   H+ [extracellular] + AMP [extracellular] <-> AMP [cytoplasm] + H+ [cytoplasm]
   Note: added after the Biolog update (PR #149); seed:rxn05497;AMP_P Source

217. 23cAMP transport via diffusion (extracellular to periplasm) (r_4464)
   2',3'-cyclic AMP [extracellular] <-> 2',3'-cyclic AMP [cytoplasm]
   Note: added after the Biolog update (PR #149); seed:rxn07925;2',3'-cyclic AMP_P Source

218. Adenosine- 2'-Monophosphate transport in via proton symport (r_4465)
   H+ [extracellular] + adenosine 2'-phosphate [extracellular] <-> adenosine 2'-phosphate [cytoplasm] + H+ [cytoplasm]
   Note: added after the Biolog update (PR #149); seed:rxn05721;CMP_P Source

219. CMP transport in/out via proton symport (r_4466)
   H+ [extracellular] + CMP [extracellular] <-> CMP [cytoplasm] + H+ [cytoplasm]
   Note: added after the Biolog update (PR #149); seed:rxn05525;CMP_P Source

220. D-glucosamine transport via diffusion (extracellular to periplasm) (r_4467)
   D-Glucosamine [extracellular] <-> D-Glucosamine [cytoplasm]
   Note: added after the Biolog update (PR #149); seed:rxn08593;D-Glucosamine_C Source

221. 2-deoxy-D-ribose transport (r_4468)
   2-deoxy-D-ribose [extracellular] <-> 2-deoxy-D-ribose [cytoplasm]
   Genes: HXT7 or HXT4
   Note: added after the Biolog update (PR #149); 2-deoxy-D-ribose_C Source

222. L-Citrulline transport in via proton symport (r_4469)
   H+ [extracellular] + L-citrulline [extracellular] <-> H+ [cytoplasm] + L-citrulline [cytoplasm]
   Genes: GAP1
   Note: added after the Biolog update (PR #149); seed:rxn05674;L-citrulline_N Source

223. Dihydroxyacetone transport via facilitated diffusion (r_4470)
   glycerone [extracellular] <-> glycerone [cytoplasm]
   Note: added after the Biolog update (PR #149); seed:rxn05532;glycerone_C Source

224. Ala-Leu transport via proton symport (extracellular to cytosol) (r_4471)
   H+ [extracellular] + Ala-Leu [extracellular] <-> H+ [cytoplasm] + Ala-Leu [cytoplasm]
   Genes: DAL5 or PTR2
   Note: added after the Biolog update (PR #149); Ala-Leu_N Source

225. L-alanylglycine transport via proton antiport (r_4473)
   H+ [extracellular] + Ala-Gly [extracellular] <-> H+ [cytoplasm] + Ala-Gly [cytoplasm]
   Genes: DAL5 or PTR2
   Note: added after the Biolog update (PR #149); seed:rxn12625;Ala-Gly_N Source

226. N-acetyl-L-glutamate transport (r_4475)
   N-acetyl-L-glutamate [extracellular] <-> N-acetyl-L-glutamate [cytoplasm]
   Note: added after the Biolog update (PR #149); N-acetyl-L-glutamate_N Source

227. Lipoamide transport via proton symport (r_4477)
   H+ [extracellular] + lipoamide [extracellular] <-> H+ [cytoplasm] + lipoamide [cytoplasm]
   Note: added after the Biolog update (PR #149); seed:rxn12577;lipoamide_S Source

228. L-methionine S-oxide transport via diffusion (extracellular) (r_4478)
   L-Methionine S-oxide [extracellular] <-> L-Methionine S-oxide [cytoplasm]
   Note: added after the Biolog update (PR #149); seed:rxn08915;L-Methionine S-oxide_S Source

229. Cysteamine transport via proton antiport (r_4480)
   H+ [extracellular] + cysteamine [extracellular] <-> H+ [cytoplasm] + cysteamine [cytoplasm]
   Note: added after the Biolog update (PR #149); seed:rxn12622;cysteamine S-phosphate_P Source

230. Acetoacetate transport via diffusion (r_4493)
   acetoacetate [extracellular] <-> acetoacetate [cytoplasm]
   Genes: AQR1
   Note: added after the Biolog update (PR #149); rhea:29751;acetoacetate_C Source

231. Ca(2+) transport (r_4587)
   H+ [extracellular] + Ca(2+) [extracellular] <-> H+ [cytoplasm] + Ca(2+) [cytoplasm]
   Genes: SMF1
   Note: added for BiomassUpdate (PR #174)

232. chloride transport (r_4588)
   chloride [extracellular] <-> chloride [cytoplasm]
   Genes: BOR1
   Note: added for BiomassUpdate (PR #174)

233. Cu2(+) transport (r_4589)
   H+ [extracellular] + Cu2(+) [extracellular] <-> H+ [cytoplasm] + Cu2(+) [cytoplasm]
   Genes: SMF1
   Note: added for BiomassUpdate (PR #174)

234. Mn(2+) transport (r_4590)
   H+ [extracellular] + Mn(2+) [extracellular] <-> H+ [cytoplasm] + Mn(2+) [cytoplasm]
   Genes: ALR1
   Note: added for BiomassUpdate (PR #174)

235. Zn(2+) transport (r_4591)
   H+ [extracellular] + Zn(2+) [extracellular] <-> H+ [cytoplasm] + Zn(2+) [cytoplasm]
   Genes: ZRT1 or ZRT2
   Note: added for BiomassUpdate (PR #174)

236. Mg(2+) transport (r_4592)
   H+ [extracellular] + Mg(2+) [extracellular] <-> H+ [cytoplasm] + Mg(2+) [cytoplasm]
   Genes: HIP1 or ALR1
   Note: added for BiomassUpdate (PR #174)

237. ethyl hexanoate transport (r_4639)
   ethyl hexanoate [cytoplasm] <-> ethyl hexanoate [extracellular]
   Note: added for FA ester pathways (PR #190)

238. ethyl octanoate transport (r_4640)
   ethyl octanoate [cytoplasm] <-> ethyl octanoate [extracellular]
   Note: added for FA ester pathways (PR #190)

239. ethyl butanoate transport (r_4641)
   ethyl butanoate [cytoplasm] <-> ethyl butanoate [extracellular]
   Note: added for FA ester pathways (PR #190)

240. hexyl acetate transport (r_4642)
   hexyl acetate [cytoplasm] -> hexyl acetate [extracellular]
   Note: added for FA ester pathways (PR #190)

241. ethyl decanoate transport (r_4643)
   ethyl decanoate [cytoplasm] -> ethyl decanoate [extracellular]
   Note: added for FA ester pathways (PR #190)

242. propanal transport, cytosol (r_4656)
   propanal [cytoplasm] <-> propanal [extracellular]
   Note: added for FA ester pathways (PR #190)

243. 1-propyl alcohol transport, cytosol (r_4657)
   propanol [cytoplasm] <-> propanol [extracellular]
   Note: added for FA ester pathways (PR #190)

244. methional transport, cytosol (r_4665)
   methional [cytoplasm] <-> methional [extracellular]
   Note: added for FA ester pathways (PR #190)

245. methionol transport, cytosol (r_4666)
   methionol [cytoplasm] <-> methionol [extracellular]
   Note: added for FA ester pathways (PR #190)

246. (4-hydroxyphenyl)acetaldehyde transport, cytosol (r_4674)
   (4-hydroxyphenyl)acetaldehyde [cytoplasm] <-> (4-hydroxyphenyl)acetaldehyde [extracellular]
   Note: added for FA ester pathways (PR #190)

247. tyrosol transport, cytosol (r_4675)
   tyrosol [cytoplasm] <-> tyrosol [extracellular]
   Note: added for FA ester pathways (PR #190)

248. tyrosyl acetate transport (r_4688)
   tyrosyl acetate [cytoplasm] -> tyrosyl acetate [extracellular]
   Note: added for FA ester pathways (PR #190)

249. methionyl acetate transport (r_4691)
   methionyl acetate [cytoplasm] -> methionyl acetate [extracellular]
   Note: added for FA ester pathways (PR #190)

250. propyl acetate transport (r_4694)
   propyl acetate [cytoplasm] -> propyl acetate [extracellular]
   Note: added for FA ester pathways (PR #190)

251. ethyl propionate transport (r_4698)
   ethyl propionate [cytoplasm] -> ethyl propionate [extracellular]
   Genes: AQR1 or JEN1
   Note: added for FA ester pathways (PR #190)

252. ethyl-(2S)-lactate transport (r_4726)
   ethyl (2S)-lactate [cytoplasm] <-> ethyl (2S)-lactate [extracellular]
   Note: Volatile esters and polyphosphate curation (PR #337)

253. ethyl-(2R)-lactate transport (r_4728)
   ethyl (2R)-lactate [cytoplasm] <-> ethyl (2R)-lactate [extracellular]
   Note: Volatile esters and polyphosphate curation (PR #337)

254. diethyl-succinate transport (r_4730)
   diethyl succinate [cytoplasm] <-> diethyl succinate [extracellular]
   Note: Volatile esters and polyphosphate curation (PR #337)

255. monoethyl-succinate transport (r_4732)
   monoethyl succinate [cytoplasm] <-> monoethyl succinate [extracellular]
   Note: Volatile esters and polyphosphate curation (PR #337)

256. ethyl-benzoate transport (r_4734)
   ethyl benzoate [cytoplasm] <-> ethyl benzoate [extracellular]
   Note: Volatile esters and polyphosphate curation (PR #337)

257. ethyl-pyruvate transport (r_4736)
   ethyl pyruvate [cytoplasm] <-> ethyl pyruvate [extracellular]
   Note: Volatile esters and polyphosphate curation (PR #337)

258. benzyl-acetate transport (r_4738)
   benzyl acetate [cytoplasm] <-> benzyl acetate [extracellular]
   Note: Volatile esters and polyphosphate curation (PR #337)

259. ethyl-isobutyrate transport (r_4740)
   ethyl isobutyrate [cytoplasm] <-> ethyl isobutyrate [extracellular]
   Note: Volatile esters and polyphosphate curation (PR #337)

260. ethyl-2-methylbutyrate transport (r_4742)
   ethyl 2-methylbutyrate [cytoplasm] <-> ethyl 2-methylbutyrate [extracellular]
   Note: Volatile esters and polyphosphate curation (PR #337)

261. choline transport (r_1125)
   choline [extracellular] + H+ [extracellular] -> choline [cytoplasm] + H+ [cytoplasm]
   Genes: HNM1

262. Protein PNS1 (pH nine-sensitive protein 1) (r_4332)
   choline [cytoplasm] <-> choline [extracellular]
   Genes: PNS1
   Note: added after new annotation (PR #142)

263. glycerol transport (r_1171)
   glycerol [extracellular] + H+ [extracellular] -> glycerol [cytoplasm] + H+ [cytoplasm]
   Genes: STL1 or GUP1 or GUP2
   Evidence: PMID 15703210, 21623372

264. glycerol transport via channel (r_1172)
   glycerol [cytoplasm] -> glycerol [extracellular]
   Genes: AQY3 or FPS1

265. putrescine excretion (r_1250)
   putrescine [cytoplasm] -> putrescine [extracellular]
   Genes: TPO5
   Evidence: PMID 15668236 Closed in the default model.

266. putrescine transport (r_1251)
   H+ [cytoplasm] + putrescine [extracellular] <-> H+ [extracellular] + putrescine [cytoplasm]
   Genes: TPO1 or TPO4
   Evidence: PMID 9920864

267. spermidine excretion (r_1259)
   spermidine [cytoplasm] -> spermidine [extracellular]
   Genes: TPO5
   Evidence: PMID 15668236 Closed in the default model.

268. spermidine transport (r_1260)
   H+ [cytoplasm] + spermidine [extracellular] <-> H+ [extracellular] + spermidine [cytoplasm]
   Genes: AGP2 or DUR3 or GAP1 or TPO1 or TPO4 or SAM3
   Evidence: PMID 17218313, 9920864